Phenylalanine metabolism in Oscillibacter valericigenes (strain DSM 18026 / NBRC 101213 / Sjm18-20)
Subsystem of Path2Models BMID000000141201, a genome-scale metabolic model of Oscillibacter valericigenes (strain DSM 18026 / NBRC 101213 / Sjm18-20). It holds 14 reactions and 26 genes.
The model assigns no subsystems; reactions are grouped by the KEGG pathway of their KEGG reaction, so a group may be only a fragment of its pathway. Arrows are two-way because the pipeline did not curate directions.

- 2-oxoglutarate + L-phenylalanine <=> keto-phenylpyruvate + L-glutamate in the intracellular. L-Phenylalanine:2-oxoglutarate aminotransferase (EC 2.6.1.1, 2.6.1.24, 2.6.1.42, 2.6.1.5, 2.6.1.57, 2.6.1.58, 2.6.1.60, 2.6.1.7, 2.6.1.9), encoded by OBV_00820 or OBV_41990 or OBV_25710 or OBV_28150 or MetaCyc_GJWX_2465_MONOMER or MetaCyc_GJWX_2928_MONOMER or MetaCyc_GJWX_3582_MONOMER or MetaCyc_GJWX_4602_MONOMER. KEGG R00694.
- H2O + NAD(+) + L-phenylalanine <=> H(+) + NADH(2-) + NH4(+) + keto-phenylpyruvate in the intracellular. L-phenylalanine:NAD+ oxidoreductase (deaminating) (EC 1.4.1.20, 1.4.1.9), encoded by OBV_00820 or OBV_25710 or OBV_28150 or OBV_41990. KEGG R00688.
- H(+) + NADH(2-) + (2E)-3-phenylprop-2-enoate <=> 3-phenylpropionate + NAD(+) in the intracellular. phenylpropanoate:NAD+ delta2-oxidoreductase (EC 1.3.1.31), encoded by OBV_08550. KEGG R02252.
- H(+) + NADH(2-) + 3-oxoadipyl-CoA(5-) <=> 3-hydroxyadipyl-CoA + NAD(+) in the intracellular. (S)-3-hydroxyacyl-CoA:NAD+ oxidoreductase (EC 1.1.1.157, 1.1.1.35), encoded by OBV_06000 or OBV_16230 or OBV_24160 or MetaCyc_GJWX_617_MONOMER or MetaCyc_GJWX_2454_MONOMER. KEGG R06941.
- H(+) + NADH(2-) + acetyl-CoA(4-) <=> CoA + acetaldehyde + NAD(+) in the intracellular. acetaldehyde:NAD+ oxidoreductase (CoA-acetylating) (EC 1.2.1.10), encoded by OBV_16540 or MetaCyc_GJWX_1614_MONOMER or MetaCyc_GJWX_3602_MONOMER. KEGG R00228.
- H(+) + NADH(2-) + phenylacetaldehyde <=> 2-phenylethanol + NAD(+) in the intracellular. Phenylethylalcohol:NAD+ oxidoreductase (EC 1.1.1.1, 1.1.1.90), encoded by MetaCyc_GJWX_3500_MONOMER or MetaCyc_GJWX_1174_MONOMER or MetaCyc_GJWX_1680_MONOMER. KEGG R02611.
- H2O + dioxygen + L-phenylalanine <=> NH4(+) + keto-phenylpyruvate + hydrogen peroxide in the intracellular. L-Phenylalanine:oxygen oxidoreductase (deaminating) (EC 1.4.3.2), encoded by OBV_00820 or OBV_25710 or OBV_28150 or OBV_41990. KEGG R00689.
- pyruvate + L-phenylalanine <=> keto-phenylpyruvate + L-alanine zwitterion in the intracellular. L-phenylalanine:pyruvate aminotransferase (EC 2.6.1.58), encoded by OBV_00820 or OBV_25710 or OBV_28150 or OBV_41990. KEGG R00692.
- benzoate + glycine <=> N-benzoylglycine + H2O in the intracellular. N-Benzoylglycine amidohydrolase (EC 3.5.1.32), encoded by OBV_07460 or OBV_40340 or OBV_40540 or OBV_43990. KEGG R01424.
- H2O + oxepin-CoA <=> 3-oxo-5,6-dehydrosuberyl-CoA semialdehyde in the intracellular. 2-oxepin-2(3H)-ylideneacetyl-CoA hydrolyase (EC 3.7.1.16), no gene assigned. KEGG R09836.
- H2O + 3-oxo-5,6-dehydrosuberyl-CoA semialdehyde + NADP(+) <=> 2 H(+) + 3-oxo-5,6-dehydrosuberyl-CoA + NADPH in the intracellular. 3-oxo-5,6-dehydrosuberyl-CoA semialdehyde:NADP+ oxidoreductase (EC 1.17.1.7), no gene assigned. KEGG R09820.
- oxepin-CoA <=> 2-(1,2-epoxy-1,2-dihydrophenyl)acetyl-CoA in the intracellular. 2-(1,2-epoxy-1,2-dihydrophenyl)acetyl-CoA isomerase (EC 5.3.3.18), encoded by MetaCyc_GJWX_2456_MONOMER. KEGG R09837.
- H2O + 2-(1,2-epoxy-1,2-dihydrophenyl)acetyl-CoA + NADP(+) <=> H(+) + dioxygen + phenylacetyl-CoA(4-) + NADPH in the intracellular. phenylacetyl-CoA:oxygen oxidoreductase (1,2-epoxidizing) (EC 1.14.13.149), no gene assigned. KEGG R09838.
- diphosphate(3-) + AMP + phenylacetyl-CoA(4-) <=> CoA + ATP + phenylacetate in the intracellular. Phenylacetate:CoA ligase (EC 6.2.1.-, 6.2.1.30), encoded by MetaCyc_GJWX_4427_MONOMER. KEGG R02539.

Genes: OBV_00820, OBV_41990, OBV_25710, OBV_28150, MetaCyc_GJWX_2465_MONOMER, MetaCyc_GJWX_2928_MONOMER, MetaCyc_GJWX_3582_MONOMER, MetaCyc_GJWX_4602_MONOMER, OBV_08550, OBV_07460, OBV_40340, OBV_40540, OBV_43990, OBV_06000, OBV_16230, OBV_24160, MetaCyc_GJWX_617_MONOMER, MetaCyc_GJWX_2454_MONOMER, OBV_16540, MetaCyc_GJWX_1614_MONOMER, MetaCyc_GJWX_3602_MONOMER, MetaCyc_GJWX_3500_MONOMER, MetaCyc_GJWX_1174_MONOMER, MetaCyc_GJWX_1680_MONOMER, MetaCyc_GJWX_4427_MONOMER, MetaCyc_GJWX_2456_MONOMER